Pathway: Microbial metabolism in diverse environments - Pseudomonas inefficax (part 2 of 2)
KEGG pathway pix01120
Organism: Pseudomonas inefficax (Prokaryotes > Bacteria > other Gammaproteobacteria > Pseudomonas)
Genes are placed on KEGG's reference pathway by orthology. The organism may not use every step.
Only part of this genome's gene assignments is listed here.

Further reactions:
* Pyruvate <=> Phosphoenolpyruvate. ATP + Pyruvate <=> ADP + Phosphoenolpyruvate (R00200, EC 2.7.1.40). Catalysed by pyruvate kinase: pyk (RIN61_03505), pyk (RIN61_06545).
* Pyruvate <=> Acetyl-CoA. Pyruvate + CoA + NAD+ <=> Acetyl-CoA + CO2 + NADH + H+ (R00209, EC 1.2.1.104). Catalysed by pyruvate dehydrogenase E1 component: aceE (RIN61_13520); dihydrolipoyl dehydrogenase: lpdA (RIN61_03030), lpdA (RIN61_04030), lpdA (RIN61_11700); pyruvate dehydrogenase E2 component (dihydrolipoyllysine-residue acetyltransferase): aceF (RIN61_13515).
* (S)-3-Hydroxybutanoyl-CoA <=> Acetoacetyl-CoA. (S)-3-Hydroxybutanoyl-CoA + NADP+ <=> Acetoacetyl-CoA + NADPH + H+ (R01976, EC 1.1.1.157). Catalysed by 3-hydroxybutyryl-CoA dehydrogenase: RIN61_01335, paaH.
* 4-Methylcatechol <=> 3-Methyl-cis,cis-hexadienedioate. 4-Methylcatechol + Oxygen <=> 3-Methyl-cis,cis-hexadienedioate (R05299, EC 1.13.11.1). Catalysed by catechol 1,2-dioxygenase: catA.
* 3-Methyl-cis,cis-hexadienedioate <=> 3-Methylmuconolactone (R09229, EC 5.5.1.1). Catalysed by muconate cycloisomerase: RIN61_01115.
* L-Glutamate <=> L-Glutamine. 2 L-Glutamate + NADP+ <=> L-Glutamine + 2-Oxoglutarate + NADPH + H+ (R00114, EC 1.4.1.13). Catalysed by glutamate synthase (NADPH) large chain: gltB.
* 2-Oxoglutarate <=> Succinyl-CoA. 2-Oxoglutarate + CoA + NAD+ <=> Succinyl-CoA + CO2 + NADH + H+ (R08549, EC 1.2.1.105). Catalysed by dihydrolipoyl dehydrogenase: lpdA; 2-oxoglutarate dehydrogenase E2 component (dihydrolipoamide succinyltransferase): odhB (RIN61_03035).
* 4-Aminobutanoate <=> Succinate semialdehyde. 4-Aminobutanoate + 2-Oxoglutarate <=> Succinate semialdehyde + L-Glutamate (R01648, EC 2.6.1.19). Catalysed by 5-aminovalerate/4-aminobutyrate aminotransferase: gabT.
* L-Glutamate <=> L-Glutamyl-tRNA(Glu). tRNA(Glu) + L-Glutamate + ATP <=> L-Glutamyl-tRNA(Glu) + Diphosphate + AMP (R05578, EC 6.1.1.17). Catalysed by glutamyl-tRNA synthetase: gltX (RIN61_19180).
* L-Glutamyl-tRNA(Glu) <=> (S)-4-Amino-5-oxopentanoate. L-Glutamyl-tRNA(Glu) + NADPH + H+ <=> (S)-4-Amino-5-oxopentanoate + tRNA(Glu) + NADP+ (R04109, EC 1.2.1.70). Catalysed by glutamyl-tRNA reductase: hemA (RIN61_15655).
* (S)-4-Amino-5-oxopentanoate <=> 5-Aminolevulinate. 5-Aminolevulinate <=> (S)-4-Amino-5-oxopentanoate (R02272, EC 5.4.3.8). Catalysed by glutamate-1-semialdehyde 2,1-aminomutase: hemL (RIN61_08665).
* 5-Aminolevulinate <=> Porphobilinogen. 2 5-Aminolevulinate <=> Porphobilinogen + 2 H2O (R00036, EC 4.2.1.24). Catalysed by porphobilinogen synthase: hemB (RIN61_24575).
* Porphobilinogen <=> Hydroxymethylbilane. 4 Porphobilinogen + H2O <=> Hydroxymethylbilane + 4 Ammonia (R00084, EC 2.5.1.61). Catalysed by hydroxymethylbilane synthase: hemC (RIN61_12590).
* Hydroxymethylbilane <=> Uroporphyrinogen III. Hydroxymethylbilane <=> Uroporphyrinogen III + H2O (R03165, EC 4.2.1.75). Catalysed by uroporphyrinogen-III synthase: RIN61_12595.
* Uroporphyrinogen III <=> Precorrin 2. 2 S-Adenosyl-L-methionine + Uroporphyrinogen III <=> 2 S-Adenosyl-L-homocysteine + Precorrin 2 (R03194, EC 2.1.1.107). Catalysed by uroporphyrin-III C-methyltransferase / precorrin-2 dehydrogenase / sirohydrochlorin ferrochelatase: cysG (RIN61_02080); uroporphyrin-III C-methyltransferase: cobA (RIN61_19600).
* Precorrin 2 <=> Sirohydrochlorin. Precorrin 2 + NAD+ <=> Sirohydrochlorin + NADH + H+ (R03947, EC 1.3.1.76). Catalysed by uroporphyrin-III C-methyltransferase / precorrin-2 dehydrogenase / sirohydrochlorin ferrochelatase: cysG.
* Isocitrate <=> Glyoxylate. Isocitrate <=> Succinate + Glyoxylate (R00479, EC 4.1.3.1). Catalysed by isocitrate/methylisocitrate lyase: aceA.
* 3-Phospho-D-glycerate <=> 3-Phosphonooxypyruvate. 3-Phospho-D-glycerate + NAD+ <=> 3-Phosphonooxypyruvate + NADH + H+ (R01513, EC 1.1.1.95). Catalysed by D-3-phosphoglycerate dehydrogenase / 2-oxoglutarate reductase: serA (RIN61_10585).
* L-Serine <=> O-Acetyl-L-serine. L-Serine + Acetyl-CoA <=> O-Acetyl-L-serine + CoA (R00586, EC 2.3.1.30). Catalysed by serine O-acetyltransferase: epsC (RIN61_12910), RIN61_24890.
* Hydrogen sulfide + O-Acetyl-L-serine <=> Acetate + L-Cysteine. O-Acetyl-L-serine + Hydrogen sulfide <=> L-Cysteine + Acetate (R00897, EC 2.5.1.47). Catalysed by cysteine synthase: cysK (RIN61_04660).
* L-Serine <=> 5,10-Methylenetetrahydromethanopterin. L-Serine + 5,6,7,8-Tetrahydromethanopterin <=> 5,10-Methylenetetrahydromethanopterin + Glycine + H2O (R09099, EC 2.1.2.1). Catalysed by glycine hydroxymethyltransferase: glyA.
* 2-Phospho-D-glycerate <=> 3-Phospho-D-glycerate (R01518, EC 5.4.2.12). Catalysed by 2,3-bisphosphoglycerate-independent phosphoglycerate mutase: gpmI (RIN61_10020).
* 6-Phospho-D-gluconate <=> 6-Phospho-2-dehydro-D-gluconate. 6-Phospho-D-gluconate + NAD+ <=> 6-Phospho-2-dehydro-D-gluconate + NADH + H+ (R02032, EC 1.1.1.43). Catalysed by phosphogluconate 2-dehydrogenase: RIN61_26190.
* 6-Phospho-D-gluconate <=> 6-Phospho-2-dehydro-D-gluconate. 6-Phospho-D-gluconate + NADP+ <=> 6-Phospho-2-dehydro-D-gluconate + NADPH + H+ (R02034, EC 1.1.1.43). Catalysed by phosphogluconate 2-dehydrogenase: RIN61_26190.
* alpha-D-Glucose 6-phosphate <=> beta-D-Fructose 6-phosphate (R02740, EC 5.3.1.9). Catalysed by glucose-6-phosphate isomerase: pgi.
* Toluate <=> cis-1,2-Dihydroxy-4-methylcyclohexa-3,5-diene-1-carboxylate. Toluate + Oxygen + NADPH + H+ <=> cis-1,2-Dihydroxy-4-methylcyclohexa-3,5-diene-1-carboxylate + NADP+ (R05291, EC 1.14.12.-). Catalysed by benzoate/toluate 1,2-dioxygenase subunit alpha: benA; benzoate/toluate 1,2-dioxygenase subunit beta: benB; benzoate/toluate 1,2-dioxygenase reductase component: benC.
* cis-1,2-Dihydroxy-4-methylcyclohexa-3,5-diene-1-carboxylate <=> 4-Methylcatechol. cis-1,2-Dihydroxy-4-methylcyclohexa-3,5-diene-1-carboxylate + NADP+ <=> 4-Methylcatechol + CO2 + NADPH + H+ (R05293, EC 1.3.1.67). Catalysed by dihydroxycyclohexadiene carboxylate dehydrogenase: RIN61_25045.
* Homogentisate <=> 4-Maleylacetoacetate. Homogentisate + Oxygen <=> 4-Maleylacetoacetate (R02519, EC 1.13.11.5). Catalysed by homogentisate 1,2-dioxygenase: hmgA (RIN61_07340).
* 4-Maleylacetoacetate <=> 4-Fumarylacetoacetate (R03181, EC 5.2.1.2). Catalysed by maleylacetoacetate isomerase: maiA (RIN61_07330).
* 4-Hydroxybenzoate <=> Phenol. 4-Hydroxybenzoate <=> Phenol + CO2 (R01238, EC 4.1.1.61). Catalysed by flavin prenyltransferase: ubiX (RIN61_14650).
* 3,4-Dihydroxybenzoate <=> 3-Carboxy-cis,cis-muconate. 3,4-Dihydroxybenzoate + Oxygen <=> 3-Carboxy-cis,cis-muconate (R01631, EC 1.13.11.3). Catalysed by protocatechuate 3,4-dioxygenase, alpha subunit: pcaG (RIN61_07535); protocatechuate 3,4-dioxygenase, beta subunit: pcaH (RIN61_07540).
* Formate <=> CO2. Formate + NAD+ <=> H+ + CO2 + NADH (R00519, EC 1.17.1.9). Catalysed by formate dehydrogenase major subunit: fdnG (RIN61_14315), fdhF (RIN61_20320); formate dehydrogenase iron-sulfur subunit: fdxH (RIN61_14320).
* 4-Hydroxybenzoate <=> 3,4-Dihydroxybenzoate. 4-Hydroxybenzoate + Oxygen + NADPH + H+ <=> 3,4-Dihydroxybenzoate + NADP+ + H2O (R01298, EC 1.14.13.2). Catalysed by p-hydroxybenzoate 3-monooxygenase: pobA (RIN61_00400).
* 4-Hydroxybenzoate <=> 4-Hydroxybenzoyl-CoA. 4-Hydroxybenzoyl-CoA + H2O <=> 4-Hydroxybenzoate + CoA (R01301, EC 3.1.2.23). Catalysed by 4-hydroxybenzoyl-CoA thioesterase: ybgC (RIN61_05030).
* Benzoate <=> (1R,6S)-1,6-Dihydroxycyclohexa-2,4-diene-1-carboxylate. Benzoate + NADPH + H+ + Oxygen <=> (1R,6S)-1,6-Dihydroxycyclohexa-2,4-diene-1-carboxylate + NADP+ (R05622, EC 1.14.12.10). Catalysed by benzoate/toluate 1,2-dioxygenase subunit alpha: benA; benzoate/toluate 1,2-dioxygenase subunit beta: benB; benzoate/toluate 1,2-dioxygenase reductase component: benC.
* Methylamine <=> Formaldehyde. Methylamine + H2O + 2 Amicyanin <=> Formaldehyde + Ammonia + 2 Reduced amicyanin + 2 H+ (R00606, EC 1.4.9.1). Catalysed by quinohemoprotein amine dehydrogenase: peaA (RIN61_26575).
* S-Formylglutathione <=> Formate. S-Formylglutathione + H2O <=> Formate + Glutathione (R00527, EC 3.1.2.12). Catalysed by S-formylglutathione hydrolase: fghA (RIN61_17605).
* D-Gluconic acid <=> 6-Phospho-D-gluconate. ATP + D-Gluconic acid <=> ADP + 6-Phospho-D-gluconate (R01737, EC 2.7.1.12). Catalysed by gluconokinase: RIN61_26365.
* D-Gluconic acid <=> 2-Keto-D-gluconic acid. D-Gluconic acid + NADP+ <=> 2-Keto-D-gluconic acid + NADPH + H+ (R01739, EC 1.1.1.215). Catalysed by glyoxylate/hydroxypyruvate/2-ketogluconate reductase: RIN61_02535.
* D-Gluconic acid <=> 2-Keto-D-gluconic acid. D-Gluconic acid + FAD <=> 2-Keto-D-gluconic acid + FADH2 (R01741, EC 1.1.99.3). Catalysed by gluconate 2-dehydrogenase gamma chain: RIN61_26225.
* L-Aspartate 4-semialdehyde <=> (2S,4S)-4-Hydroxy-2,3,4,5-tetrahydrodipicolinate. L-Aspartate 4-semialdehyde + Pyruvate <=> (2S,4S)-4-Hydroxy-2,3,4,5-tetrahydrodipicolinate + H2O (R10147, EC 4.3.3.7). Catalysed by 4-hydroxy-tetrahydrodipicolinate synthase: dapA (RIN61_04925), RIN61_19490.
* 5-Hydroxyectoine <=> (2S,3S)-2-Acetamido-3-hydroxy-4-aminobutyrate. 5-Hydroxyectoine + H2O <=> (2S,3S)-2-Acetamido-3-hydroxy-4-aminobutyrate (R13638, EC 3.5.4.44). Catalysed by ectoine hydrolase: doeA.
* (2S,3S)-2-Acetamido-3-hydroxy-4-aminobutyrate <=> 4-Amino-L-allothreonine. (2S,3S)-2-Acetamido-3-hydroxy-4-aminobutyrate + H2O <=> 4-Amino-L-allothreonine + Acetate (R13639, EC 3.5.1.125). Catalysed by N2-acetyl-L-2,4-diaminobutanoate deacetylase: doeB.
* 2-Hydroxy-5-carboxymethylmuconate semialdehyde <=> 5-Carboxymethyl-2-hydroxymuconate. 2-Hydroxy-5-carboxymethylmuconate semialdehyde + NADP+ + H2O <=> 5-Carboxymethyl-2-hydroxymuconate + NADPH + H+ (R04419, EC 1.1.1.312). Catalysed by 2-hydroxy-4-carboxymuconate semialdehyde hemiacetal dehydrogenase: RIN61_23945.
* 3-Hydroxypimeloyl-CoA <=> 3-Oxopimeloyl-CoA. 3-Hydroxypimeloyl-CoA + NAD+ <=> 3-Oxopimeloyl-CoA + NADH + H+ (R05305, EC 1.1.1.35). Catalysed by 3-hydroxyacyl-CoA dehydrogenase / enoyl-CoA hydratase / 3-hydroxybutyryl-CoA epimerase / enoyl-CoA isomerase: fadB.
* 3-Oxopimeloyl-CoA <=> Glutaryl-CoA. 3-Oxopimeloyl-CoA + CoA <=> Glutaryl-CoA + Acetyl-CoA (R05586, EC 2.3.1.16). Catalysed by acetyl-CoA acyltransferase: fadA.
* Xanthine <=> Urate. Xanthine + NAD+ + H2O <=> Urate + NADH + H+ (R02103, EC 1.17.1.4). Catalysed by xanthine dehydrogenase small subunit: xdhA (RIN61_03395); xanthine dehydrogenase large subunit: xdhB (RIN61_03400).
* 5-Hydroxyisourate <=> 5-Hydroxy-2-oxo-4-ureido-2,5-dihydro-1H-imidazole-5-carboxylate. 5-Hydroxyisourate + H2O <=> 5-Hydroxy-2-oxo-4-ureido-2,5-dihydro-1H-imidazole-5-carboxylate (R06601, EC 3.5.2.17). Catalysed by 5-hydroxyisourate hydrolase: uraH (RIN61_03430).
* (S)-Allantoin <=> Allantoate. (S)-Allantoin + H2O <=> Allantoate (R02425, EC 3.5.2.5). Catalysed by allantoinase: puuE (RIN61_03435).
* Urea <=> HCO3- + Ammonia. Urea + 2 H2O <=> HCO3- + 2 Ammonia (R13420, EC 3.5.1.5). Catalysed by urease subunit alpha: ureC (RIN61_24255).
* (S)-Ureidoglycine <=> (S)-Ureidoglycolate. (S)-Ureidoglycine + H2O <=> (S)-Ureidoglycolate + Ammonia (R05554, EC 3.5.3.26). Catalysed by (S)-ureidoglycine aminohydrolase: RIN61_00370.
* Acrylic acid <=> Acrylamide. Acrylic acid + Ammonia <=> Acrylamide + H2O (R05551, EC 3.5.1.4). Catalysed by amidase: RIN61_12740, RIN61_26140.
* 3'-Phosphoadenylyl sulfate <=> Adenylyl sulfate. 3'-Phosphoadenylyl sulfate + H2O <=> Adenylyl sulfate + Orthophosphate (R00508, EC 3.1.3.7). Catalysed by 3'(2'), 5'-bisphosphate nucleotidase: cysQ (RIN61_13080).
* Thiosulfate <=> Sulfite. Thiosulfate + Cyanide ion <=> Sulfite + Thiocyanate (R01931, EC 2.8.1.1). Catalysed by thiosulfate sulfurtransferase: glpE (RIN61_13820).
* Carbamoyl phosphate <=> Ammonia + CO2. ATP + Ammonia + HCO3- <=> ADP + Carbamoyl phosphate + H2O (R00150, EC 2.7.2.2). Catalysed by carbamate kinase: arcC (RIN61_16740).
* D-Glucose 1-phosphate <=> UDP-glucose. UTP + D-Glucose 1-phosphate <=> Diphosphate + UDP-glucose (R00289, EC 2.7.7.9). Catalysed by UTP--glucose-1-phosphate uridylyltransferase: galU (RIN61_01720).
* O-Phospho-L-serine <=> L-Serine. O-Phospho-L-serine + H2O <=> L-Serine + Orthophosphate (R00582, EC 3.1.3.3). Catalysed by phosphoserine phosphatase: serB (RIN61_09275).
* Ethanol <=> Acetaldehyde. Ethanol + NADP+ <=> Acetaldehyde + NADPH + H+ (R00746, EC 1.1.1.2). Catalysed by alcohol dehydrogenase (NADP+): calA (RIN61_01655).
* Ethanol <=> Acetaldehyde. Ethanol + NAD+ <=> Acetaldehyde + NADH + H+ (R00754, EC 1.1.1.1). Catalysed by alcohol dehydrogenase, propanol-preferring: adhP (RIN61_01820).
* D-Fructose 1-phosphate <=> Glycerone phosphate. D-Fructose 1-phosphate <=> Glycerone phosphate + D-Glyceraldehyde (R02568, EC 4.1.2.13). Catalysed by fructose-bisphosphate aldolase, class II: fba.
* D-Glucose 1-phosphate <=> alpha-D-Glucose 6-phosphate (R00959, EC 5.4.2.2). Catalysed by phosphoglucomutase: pgm (RIN61_00620).
* Butanoyl-CoA <=> Crotonoyl-CoA. Butanoyl-CoA + NAD+ <=> Crotonoyl-CoA + NADH + H+ (R01171, EC 1.3.1.44). Catalysed by enoyl-[acyl-carrier protein] reductase / trans-2-enoyl-CoA reductase (NAD+): RIN61_07420.
* Butanoyl-CoA <=> Crotonoyl-CoA. Butanoyl-CoA + FAD <=> FADH2 + Crotonoyl-CoA (R01175, EC 1.3.8.1). Catalysed by butyryl-CoA dehydrogenase: RIN61_20470.
* Pyridoxamine <=> Pyridoxal. Pyridoxamine + H2O + Oxygen <=> Pyridoxal + Ammonia + Hydrogen peroxide (R01710, EC 1.4.3.5). Catalysed by pyridoxamine 5'-phosphate oxidase: pdxH (RIN61_05660).
* Pyridoxine <=> Pyridoxal. Pyridoxine + Oxygen <=> Pyridoxal + Hydrogen peroxide (R01711, EC 1.4.3.5). Catalysed by pyridoxamine 5'-phosphate oxidase: pdxH.
* L-Threonine <=> Glycine. L-Threonine <=> Glycine + Acetaldehyde (R00751, EC 4.1.2.48). Catalysed by threonine aldolase: RIN61_13430.
* N-Succinyl-LL-2,6-diaminoheptanedioate <=> LL-2,6-Diaminoheptanedioate. N-Succinyl-LL-2,6-diaminoheptanedioate + H2O <=> Succinate + LL-2,6-Diaminoheptanedioate (R02734, EC 3.5.1.18). Catalysed by succinyl-diaminopimelate desuccinylase: dapE (RIN61_17415).
* LL-2,6-Diaminoheptanedioate <=> meso-2,6-Diaminoheptanedioate (R02735, EC 5.1.1.7). Catalysed by diaminopimelate epimerase: dapF (RIN61_11010).
* meso-2,6-Diaminoheptanedioate <=> L-Lysine. meso-2,6-Diaminoheptanedioate <=> L-Lysine + CO2 (R00451, EC 4.1.1.20). Catalysed by diaminopimelate decarboxylase: lysA (RIN61_11005), lysA (RIN61_19535).
* 2-Carboxy-2,5-dihydro-5-oxofuran-2-acetate <=> 3-Carboxy-cis,cis-muconate (R03307, EC 5.5.1.2). Catalysed by 3-carboxy-cis,cis-muconate cycloisomerase: RIN61_06445.
* 2-Carboxy-2,5-dihydro-5-oxofuran-2-acetate <=> 2-Oxo-2,3-dihydrofuran-5-acetate. 2-Carboxy-2,5-dihydro-5-oxofuran-2-acetate <=> 2-Oxo-2,3-dihydrofuran-5-acetate + CO2 (R03470, EC 4.1.1.44). Catalysed by 4-carboxymuconolactone decarboxylase: RIN61_00965, pcaC (RIN61_06435), RIN61_16435.
* 7-Methyl-3-oxo-6-octenoyl-CoA <=> 5-Methylhex-4-enoyl-CoA + Acetyl-CoA. 7-Methyl-3-oxo-6-octenoyl-CoA + CoA <=> 5-Methylhex-4-enoyl-CoA + Acetyl-CoA (R08091, EC 2.3.1.16). Catalysed by acetyl-CoA acyltransferase: fadA.
* (2E)-5-Methylhexa-2,4-dienoyl-CoA <=> 3-Hydroxy-5-methylhex-4-enoyl-CoA. (2E)-5-Methylhexa-2,4-dienoyl-CoA + H2O <=> 3-Hydroxy-5-methylhex-4-enoyl-CoA (R08093, EC 4.2.1.17). Catalysed by enoyl-CoA hydratase: RIN61_20475, paaF; 3-hydroxyacyl-CoA dehydrogenase / enoyl-CoA hydratase / 3-hydroxybutyryl-CoA epimerase / enoyl-CoA isomerase: fadB.
* 3-Hydroxy-5-methylhex-4-enoyl-CoA <=> 5-Methyl-3-oxo-4-hexenoyl-CoA. 3-Hydroxy-5-methylhex-4-enoyl-CoA + NAD+ <=> 5-Methyl-3-oxo-4-hexenoyl-CoA + NADH + H+ (R08094, EC 1.1.1.35). Catalysed by 3-hydroxyacyl-CoA dehydrogenase / enoyl-CoA hydratase / 3-hydroxybutyryl-CoA epimerase / enoyl-CoA isomerase: fadB.
* 5-Methyl-3-oxo-4-hexenoyl-CoA <=> 3-Methylcrotonyl-CoA. 5-Methyl-3-oxo-4-hexenoyl-CoA + CoA <=> 3-Methylcrotonyl-CoA + Acetyl-CoA (R08095, EC 2.3.1.16). Catalysed by acetyl-CoA acyltransferase: fadA.
* O-Phospho-L-serine <=> 3-Phosphonooxypyruvate. O-Phospho-L-serine + 2-Oxoglutarate <=> 3-Phosphonooxypyruvate + L-Glutamate (R04173, EC 2.6.1.52). Catalysed by phosphoserine aminotransferase: serC (RIN61_18370).
* 2,3,4,5-Tetrahydrodipicolinate <=> (2S,4S)-4-Hydroxy-2,3,4,5-tetrahydrodipicolinate. 2,3,4,5-Tetrahydrodipicolinate + NAD+ + H2O <=> (2S,4S)-4-Hydroxy-2,3,4,5-tetrahydrodipicolinate + NADH + H+ (R04198, EC 1.17.1.8). Catalysed by 4-hydroxy-tetrahydrodipicolinate reductase: dapB (RIN61_07975).
* 2,3,4,5-Tetrahydrodipicolinate <=> (2S,4S)-4-Hydroxy-2,3,4,5-tetrahydrodipicolinate. 2,3,4,5-Tetrahydrodipicolinate + NADP+ + H2O <=> (2S,4S)-4-Hydroxy-2,3,4,5-tetrahydrodipicolinate + NADPH + H+ (R04199, EC 1.17.1.8). Catalysed by 4-hydroxy-tetrahydrodipicolinate reductase: dapB.
* 3-Chloro-cis,cis-muconate <=> Protoanemonin. 3-Chloro-cis,cis-muconate <=> Protoanemonin + Hydrochloric acid + CO2 (R05390, EC 5.5.1.1). Catalysed by muconate cycloisomerase: RIN61_01115.
* 2-Hydroxy-2-hydropyrone-4,6-dicarboxylate <=> 2-Pyrone-4,6-dicarboxylate. 2-Hydroxy-2-hydropyrone-4,6-dicarboxylate + NAD+ <=> 2-Pyrone-4,6-dicarboxylate + NADH + H+ (R04278, EC 1.1.1.312). Catalysed by 2-hydroxy-4-carboxymuconate semialdehyde hemiacetal dehydrogenase: RIN61_23945.
* 2-Hydroxy-2-hydropyrone-4,6-dicarboxylate <=> 2-Pyrone-4,6-dicarboxylate. 2-Hydroxy-2-hydropyrone-4,6-dicarboxylate + NADP+ <=> 2-Pyrone-4,6-dicarboxylate + NADPH + H+ (R04279, EC 1.1.1.312). Catalysed by 2-hydroxy-4-carboxymuconate semialdehyde hemiacetal dehydrogenase: RIN61_23945.
* 2,3,4,5-Tetrahydrodipicolinate <=> N-Succinyl-2-L-amino-6-oxoheptanedioate. Succinyl-CoA + 2,3,4,5-Tetrahydrodipicolinate + H2O <=> CoA + N-Succinyl-2-L-amino-6-oxoheptanedioate (R04365, EC 2.3.1.117). Catalysed by 2,3,4,5-tetrahydropyridine-2,6-dicarboxylate N-succinyltransferase: dapD (RIN61_17440).
* N-Succinyl-LL-2,6-diaminoheptanedioate <=> N-Succinyl-2-L-amino-6-oxoheptanedioate. N-Succinyl-LL-2,6-diaminoheptanedioate + 2-Oxoglutarate <=> N-Succinyl-2-L-amino-6-oxoheptanedioate + L-Glutamate (R04475, EC 2.6.1.17). Catalysed by N-succinyldiaminopimelate aminotransferase: dapC (RIN61_17465).
* Ethanol <=> Acetaldehyde. Ethanol + 2 Ferricytochrome c <=> 2 Ferrocytochrome c + Acetaldehyde + 2 H+ (R05198, EC 1.1.2.8). Catalysed by alcohol dehydrogenase (cytochrome c): exaA (RIN61_22680), pedH (RIN61_22705).
* 2-Chloroethanol <=> Chloroacetaldehyde. 2-Chloroethanol + 2 Ferricytochrome c <=> Chloroacetaldehyde + 2 Ferrocytochrome c + 2 H+ (R05285, EC 1.1.2.8). Catalysed by alcohol dehydrogenase (cytochrome c): exaA, pedH.
* 4-Methylmuconolactone <=> 3-Methyl-cis,cis-hexadienedioate (R05300, EC 5.5.1.1). Catalysed by muconate cycloisomerase: RIN61_01115.
* trans-3-Chloro-2-propene-1-ol <=> trans-3-Chloroallyl aldehyde. trans-3-Chloro-2-propene-1-ol + NAD+ <=> trans-3-Chloroallyl aldehyde + NADH + H+ (R05233, EC 1.1.1.1). Catalysed by alcohol dehydrogenase, propanol-preferring: adhP.
* cis-3-Chloro-2-propene-1-ol <=> cis-3-Chloroallyl aldehyde. cis-3-Chloro-2-propene-1-ol + NAD+ <=> cis-3-Chloroallyl aldehyde + NADH + H+ (R05234, EC 1.1.1.1). Catalysed by alcohol dehydrogenase, propanol-preferring: adhP.
* Benzoylacetyl-CoA <=> Benzoyl-CoA. Benzoylacetyl-CoA + CoA <=> Benzoyl-CoA + Acetyl-CoA (R05506, EC 2.3.1.16). Catalysed by acetyl-CoA acyltransferase: fadA.
* 4-Chlorocatechol <=> 3-Chloro-cis,cis-muconate. 4-Chlorocatechol + Oxygen <=> 3-Chloro-cis,cis-muconate (R04258, EC 1.13.11.1). Catalysed by catechol 1,2-dioxygenase: catA.
* 1-Hydroxymethylnaphthalene <=> 1-Naphthaldehyde. 1-Hydroxymethylnaphthalene + NAD+ <=> 1-Naphthaldehyde + NADH + H+ (R06917, EC 1.1.1.1). Catalysed by alcohol dehydrogenase, propanol-preferring: adhP.
* (2-Naphthyl)methanol <=> 2-Naphthaldehyde. (2-Naphthyl)methanol + NAD+ <=> 2-Naphthaldehyde + NADH + H+ (R06927, EC 1.1.1.1). Catalysed by alcohol dehydrogenase, propanol-preferring: adhP.
* 2-Phenylacetamide <=> Phenylacetic acid. 2-Phenylacetamide + H2O <=> Phenylacetic acid + Ammonia (R02540, EC 3.5.1.4). Catalysed by amidase: RIN61_12740, RIN61_26140.
* Benzamide <=> Benzoate. Benzamide + H2O <=> Benzoate + Ammonia (R05590, EC 3.5.1.4). Catalysed by amidase: RIN61_12740, RIN61_26140.
* Trinitrotoluene <=> 4-Hydroxylamino-2,6-dinitrotoluene. Trinitrotoluene + 2 NADPH + 2 H+ <=> 4-Hydroxylamino-2,6-dinitrotoluene + 2 NADP+ + H2O (R08014, EC 1.-.-.-). Catalysed by nitroreductase / dihydropteridine reductase: nfsB (RIN61_01625).
* Trinitrotoluene <=> 4-Hydroxylamino-2,6-dinitrotoluene. Trinitrotoluene + 2 NADH + 2 H+ <=> 4-Hydroxylamino-2,6-dinitrotoluene + 2 NAD+ + H2O (R08017, EC 1.-.-.-). Catalysed by nitroreductase / dihydropteridine reductase: nfsB.
* Trinitrotoluene <=> 2-Hydroxylamino-4,6-dinitrotoluene. Trinitrotoluene + 2 NADH + 2 H+ <=> 2-Hydroxylamino-4,6-dinitrotoluene + 2 NAD+ + H2O (R08042, EC 1.-.-.-). Catalysed by nitroreductase / dihydropteridine reductase: nfsB.
* 2-Fluorobenzoate <=> 2-Fluorocyclohexadiene-cis,cis-1,2-diol-1-carboxylate. 2-Fluorobenzoate + NADH + H+ + Oxygen <=> 2-Fluorocyclohexadiene-cis,cis-1,2-diol-1-carboxylate + NAD+ (R08100, EC 1.14.12.10). Catalysed by benzoate/toluate 1,2-dioxygenase subunit alpha: benA; benzoate/toluate 1,2-dioxygenase subunit beta: benB; benzoate/toluate 1,2-dioxygenase reductase component: benC.
* 2-Fluorobenzoate <=> 6-Fluorocyclohexadiene-cis,cis-1,2-diol-1-carboxylate. 2-Fluorobenzoate + NADH + H+ + Oxygen <=> 6-Fluorocyclohexadiene-cis,cis-1,2-diol-1-carboxylate + NAD+ (R08101, EC 1.14.12.10). Catalysed by benzoate/toluate 1,2-dioxygenase subunit alpha: benA; benzoate/toluate 1,2-dioxygenase subunit beta: benB; benzoate/toluate 1,2-dioxygenase reductase component: benC.
* 3-Fluorocatechol <=> 2-Fluoro-cis,cis-muconate. 3-Fluorocatechol + Oxygen <=> 2-Fluoro-cis,cis-muconate (R08114, EC 1.13.11.1). Catalysed by catechol 1,2-dioxygenase: catA.
* 4-Fluorocatechol <=> 3-Fluoro-cis,cis-muconate. 4-Fluorocatechol + Oxygen <=> 3-Fluoro-cis,cis-muconate (R08115, EC 1.13.11.1). Catalysed by catechol 1,2-dioxygenase: catA.
* 3-Fluoro-cis,cis-muconate <=> 4-Fluoromuconolactone (R08116, EC 5.5.1.1). Catalysed by muconate cycloisomerase: RIN61_01115.
* 3-Fluorobenzoate <=> 3-Fluorocyclohexadiene-cis,cis-1,2-diol-1-carboxylate. 3-Fluorobenzoate + NADH + Oxygen + H+ <=> 3-Fluorocyclohexadiene-cis,cis-1,2-diol-1-carboxylate + NAD+ (R08108, EC 1.14.12.10). Catalysed by benzoate/toluate 1,2-dioxygenase subunit alpha: benA; benzoate/toluate 1,2-dioxygenase subunit beta: benB; benzoate/toluate 1,2-dioxygenase reductase component: benC.
* 3-Fluorocyclohexadiene-cis,cis-1,2-diol-1-carboxylate <=> 3-Fluorocatechol. 3-Fluorocyclohexadiene-cis,cis-1,2-diol-1-carboxylate + NAD+ <=> 3-Fluorocatechol + NADH + CO2 + H+ (R08111, EC 1.3.1.25). Catalysed by dihydroxycyclohexadiene carboxylate dehydrogenase: RIN61_25045.
* 3-Fluorobenzoate <=> 5-Fluorocyclohexadiene-cis,cis-1,2-diol-1-carboxylate. 3-Fluorobenzoate + NADH + H+ + Oxygen <=> 5-Fluorocyclohexadiene-cis,cis-1,2-diol-1-carboxylate + NAD+ (R08109, EC 1.14.12.10). Catalysed by benzoate/toluate 1,2-dioxygenase subunit alpha: benA; benzoate/toluate 1,2-dioxygenase subunit beta: benB; benzoate/toluate 1,2-dioxygenase reductase component: benC.
* 5-Fluorocyclohexadiene-cis,cis-1,2-diol-1-carboxylate <=> 4-Fluorocatechol. 5-Fluorocyclohexadiene-cis,cis-1,2-diol-1-carboxylate + NAD+ <=> 4-Fluorocatechol + NADH + CO2 + H+ (R08112, EC 1.3.1.25). Catalysed by dihydroxycyclohexadiene carboxylate dehydrogenase: RIN61_25045.
* 4-Fluorobenzoate <=> 4-Fluorocyclohexadiene-cis,cis-1,2-diol-1-carboxylate. 4-Fluorobenzoate + NADH + H+ + Oxygen <=> 4-Fluorocyclohexadiene-cis,cis-1,2-diol-1-carboxylate + NAD+ (R08110, EC 1.14.12.10). Catalysed by benzoate/toluate 1,2-dioxygenase subunit alpha: benA; benzoate/toluate 1,2-dioxygenase subunit beta: benB; benzoate/toluate 1,2-dioxygenase reductase component: benC.
* 4-Fluorocyclohexadiene-cis,cis-1,2-diol-1-carboxylate <=> 4-Fluorocatechol. 4-Fluorocyclohexadiene-cis,cis-1,2-diol-1-carboxylate + NAD+ <=> 4-Fluorocatechol + NADH + CO2 + H+ (R08113, EC 1.3.1.25). Catalysed by dihydroxycyclohexadiene carboxylate dehydrogenase: RIN61_25045.
* Tetrachlorocatechol <=> Tetrachloro-cis,cis-muconate. Tetrachlorocatechol + Oxygen <=> Tetrachloro-cis,cis-muconate (R09134, EC 1.13.11.1). Catalysed by catechol 1,2-dioxygenase: catA.
* Methanesulfonic acid <=> Sulfite. Methanesulfonic acid + Reduced FMN + Oxygen <=> FMN + Sulfite + H2O + Formaldehyde (R10206, EC 1.14.14.34, 1.14.14.5). Catalysed by FMN reductase: msuE (RIN61_01235), ssuE (RIN61_12950).
* 3,24-Dioxocholest-4-en-26-oyl-CoA <=> 3-Oxochol-4-en-24-oyl-CoA. 3,24-Dioxocholest-4-en-26-oyl-CoA + CoA <=> 3-Oxochol-4-en-24-oyl-CoA + Propanoyl-CoA (R13467, EC 2.3.1.16). Catalysed by acetyl-CoA acyltransferase: fadA.
* 3,22-Dioxochol-4-en-24-oyl-CoA <=> 3-Oxopregnene-20-carboxyl-CoA. 3,22-Dioxochol-4-en-24-oyl-CoA + CoA <=> 3-Oxopregnene-20-carboxyl-CoA + Acetyl-CoA (R13471, EC 2.3.1.16). Catalysed by acetyl-CoA acyltransferase: fadA.
* 3-[(3aS,4S,5R,7aS)-5-Hydroxy-7a-methyl-1-oxooctahydro-1H-inden-4-yl]-3-oxopropanoyl-CoA <=> (3aS,4S,5R,7aS)-5-Hydroxy-7a-methyl-1-oxooctahydro-1H-indene-4-carboxyl-CoA + Acetyl-CoA. 3-[(3aS,4S,5R,7aS)-5-Hydroxy-7a-methyl-1-oxooctahydro-1H-inden-4-yl]-3-oxopropanoyl-CoA + CoA <=> (3aS,4S,5R,7aS)-5-Hydroxy-7a-methyl-1-oxooctahydro-1H-indene-4-carboxyl-CoA + Acetyl-CoA (R13479, EC 2.3.1.16). Catalysed by acetyl-CoA acyltransferase: fadA.
* 9-Carboxy-6-methyl-3,7-dioxononanoyl-CoA <=> 7-Carboxy-4-methyl-5-oxoheptanoyl-CoA. 9-Carboxy-6-methyl-3,7-dioxononanoyl-CoA + CoA <=> 7-Carboxy-4-methyl-5-oxoheptanoyl-CoA + Acetyl-CoA (R13483, EC 2.3.1.16). Catalysed by acetyl-CoA acyltransferase: fadA.

Other genes on the map:
* fdx (RIN61_16215): ISC system 2Fe-2S type ferredoxin [K04755]
* sfnG (RIN61_20305): dimethylsulfone monooxygenase [K17228; EC 1.14.14.35]

Modules complete in this genome:
* Pentose phosphate pathway (Pentose phosphate cycle) (M00004)
* Pentose phosphate pathway, oxidative phase, glucose-6P => ribulose-5P (M00006)
* Pentose phosphate pathway, non-oxidative phase, fructose-6P => ribose-5P (M00007)
* Entner-Doudoroff pathway, glucose-6P => glyceraldehyde-3P + pyruvate (M00008)
* Assimilatory sulfate reduction, sulfate => H2S (M00176)
* Benzoate degradation, benzoate => catechol / methylbenzoate => methylcatechol (M00551)
* Catechol ortho-cleavage, catechol => 3-oxoadipate (M00568)
* Lysine degradation, bacteria, L-lysine => glutarate => succinate/acetyl-CoA (M00957)
* Ectoine degradation, ectoine => aspartate (M00919)
* Methylcitrate cycle (M00982)

Related pathways:
* Glycolysis / Gluconeogenesis; Citrate cycle (TCA cycle); Pentose phosphate pathway; Fructose and mannose metabolism; Ascorbate and aldarate metabolism; Purine metabolism; Glycine, serine and threonine metabolism; Lysine biosynthesis; Lysine degradation; Tyrosine metabolism; Phenylalanine metabolism; Chlorocyclohexane and chlorobenzene degradation; Benzoate degradation; Fluorobenzoate degradation; Phosphonate and phosphinate metabolism; Inositol phosphate metabolism; Pyruvate metabolism; Xylene degradation; Toluene degradation; Chloroalkane and chloroalkene degradation; Naphthalene degradation; Aminobenzoate degradation; Glyoxylate and dicarboxylate metabolism; Nitrotoluene degradation; Styrene degradation; Methane metabolism; Carbon fixation by Calvin cycle; Other carbon fixation pathways; Vitamin B6 metabolism; Nicotinate and nicotinamide metabolism; Atrazine degradation; Limonene degradation; Pinene, camphor and geraniol degradation; Nitrogen metabolism; Sulfur metabolism; Caprolactam degradation
